L-leucine biosynthesis in Phaeodactylum tricornutum
Subsystem of 16bestgem Phaeodactylum tricornutum, a genome-scale metabolic model of Phaeodactylum tricornutum. It holds 3 reactions and 9 genes.

1. 2-isopropylmalate synthase (2-ISOPROPYLMALATESYN-RXN)
   acetyl-CoA + 3-methyl-2-oxobutanoate + H2O -> (2S)-2-isopropylmalate + coenzyme A + H+  (cytosol)
   Genes: (PHATRDRAFT_44618) or (PHATRDRAFT_38362)

2. L-Leucine:2-oxoglutarate aminotransferase (BRANCHED-CHAINAMINOTRANSFERLEU-RXN)
   L-leucine + 2-oxoglutarate <-> L-glutamate + 4-methyl-2-oxopentanoate  (cytosol)
   Genes: (PHATRDRAFT_43697) or (PHATRDRAFT_32849) or (PHATRDRAFT_50806) or (PHATRDRAFT_50793) or (PHATRDRAFT_41496 and PHATRDRAFT_bd1517 and PHATRDRAFT_28585)

3. 2-Oxo-4-methyl-3-carboxypentanoate decarboxylation (RXN-7800)
   H+ + (2S)-2-isopropyl-3-oxosuccinate -> 4-methyl-2-oxopentanoate + CO2  (cytosol)